SRR9205717.asm1 (Gibbons-Lab/2021_microbiome_course_data): Threonine and Lysine Metabolism
Organism: an organism or community that the file does not name
16 reactions and 22 genes.
The model file names no subsystems; reactions are grouped by the subsystem or pathway that their identifiers have in BiGG, VMH, KEGG or MetaCyc, so a group may be only a fragment of its pathway.

1. Aspartate kinase, EC 2.7.2.4
   L-Aspartate + ATP <-> 4-Phospho-L-aspartate + ADP  (cytosol)
   Genes: k141_101_6 or k141_61_20

2. Aspartate-semialdehyde dehydrogenase, EC 1.2.1.11
   L-Aspartate 4-semialdehyde + NADP+ + Phosphate <-> 4-Phospho-L-aspartate + H+ + NADPH  (cytosol)
   Genes: k141_65_285

3. L-allo-threonine dehydrogenase, EC 1.1.1.381
   L-Allo-threonine + NADP+ <-> L-2-Amino-3-oxobutanoate + H+ + NADPH  (cytosol)
   Genes: k141_23_69

4. Homoserine dehydrogenase (NADPH), EC 1.1.1.3
   L-Homoserine + NADP+ <-> L-Aspartate 4-semialdehyde + H+ + NADPH  (cytosol)
   Genes: k141_101_6

5. Dihydrodipicolinate synthase
   L-Aspartate 4-semialdehyde + Pyruvate -> 2,3-Dihydrodipicolinate + 2 H2O + H+  (cytosol)
   Genes: k141_113_2

6. Dihydrodipicolinate reductase (NADPH), EC 1.3.1.26
   2,3-Dihydrodipicolinate + H+ + NADPH -> NADP+ + 2,3,4,5-Tetrahydrodipicolinate  (cytosol)
   Genes: k141_108_53

7. Tetrahydrodipicolinate succinylase, EC 2.3.1.117
   H2O + Succinyl-CoA + 2,3,4,5-Tetrahydrodipicolinate -> CoA + N-Succinyl-2-L-amino-6-oxoheptanedioate  (cytosol)
   Genes: k141_34_59 or k141_61_130

8. Succinyldiaminopimelate transaminase, EC 2.6.1.17
   2-Oxoglutarate + N-Succinyl-LL-2,6-diaminoheptanedioate <-> L-Glutamate + N-Succinyl-2-L-amino-6-oxoheptanedioate  (cytosol)
   Genes: k141_101_23 or k141_127_281 or k141_65_24 or k141_65_410 or k141_72_6 or k141_95_110

9. Homoserine kinase, EC 2.7.1.39
   ATP + L-Homoserine -> ADP + H+ + O-Phospho-L-homoserine  (cytosol)

10. Threonine synthase, EC 4.2.3.1
   H2O + O-Phospho-L-homoserine -> Phosphate + L-Threonine  (cytosol)
   Genes: k141_101_8

11. Threonine aldolase, EC 4.1.2.48, 4.1.2.5
   L-Threonine -> Acetaldehyde + Glycine  (cytosol)
   Genes: k141_12_15 or k141_79_11 or k141_98_347

12. Succinyl-diaminopimelate desuccinylase, EC 3.5.1.18
   H2O + N-Succinyl-LL-2,6-diaminoheptanedioate -> LL-2,6-Diaminoheptanedioate + Succinate  (cytosol)
   Genes: k141_40_151

13. Diaminopimelate epimerase, EC 5.1.1.7
   LL-2,6-Diaminoheptanedioate <-> Meso-2,6-Diaminoheptanedioate  (cytosol)
   Genes: k141_98_104

14. Diaminopimelate decarboxylase, EC 4.1.1.20
   Meso-2,6-Diaminoheptanedioate + H+ -> CO2 + L-Lysine  (cytosol)
   Genes: k141_61_19

15. Lysine decarboxylase, EC 4.1.1.18
   H+ + L-Lysine -> 1,5-Diaminopentane + CO2  (cytosol)
   Genes: k141_119_121

16. L-allo-Threonine Aldolase
   L-Allo-threonine -> Acetaldehyde + Glycine  (cytosol)
   Genes: k141_12_15 or k141_98_347